Pathway: Riboflavin metabolism - Psychrobacter sp. SC65A.3
KEGG pathway psye00740
Organism: Psychrobacter sp. SC65A.3 (Prokaryotes > Bacteria > other Gammaproteobacteria > Psychrobacter)
Projected from a reference pathway through KEGG orthologs, so not all of it need apply to this organism.
Only part of this genome's gene assignments is listed here.
Class: Metabolism > Metabolism of cofactors and vitamins

[Reactions]
- GTP => 2,5-Diamino-6-(5-phospho-D-ribosylamino)pyrimidin-4(3H)-one. GTP + 4 H2O <=> Formate + 2,5-Diamino-6-(5-phospho-D-ribosylamino)pyrimidin-4(3H)-one + 2 Orthophosphate (R00425, EC 3.5.4.25). Catalysed by 3,4-dihydroxy 2-butanone 4-phosphate synthase / GTP cyclohydrolase II: ribBA (SC65A3_02455).
- D-Ribulose 5-phosphate => L-3,4-Dihydroxybutan-2-one 4-phosphate. D-Ribulose 5-phosphate <=> L-3,4-Dihydroxybutan-2-one 4-phosphate + Formate (R07281, EC 4.1.99.12). Catalysed by 3,4-dihydroxy 2-butanone 4-phosphate synthase / GTP cyclohydrolase II: ribBA.
- 6,7-Dimethyl-8-(D-ribityl)lumazine => Riboflavin. 2 6,7-Dimethyl-8-(D-ribityl)lumazine <=> Riboflavin + 5-Amino-6-(1-D-ribitylamino)uracil (R00066, EC 2.5.1.9). Catalysed by riboflavin synthase: ribE (SC65A3_02568).
